Threonine and Lysine Metabolism in an organism or community that the file does not name
Subsystem of B_fragilis_HM_712 (behzadk/ParaGEM), a genome-scale metabolic model of an organism or community that the file does not name. It holds 13 reactions and 13 genes.
The model file names no subsystems; reactions are grouped by the subsystem or pathway that their identifiers have in BiGG, VMH, KEGG or MetaCyc, so a group may be only a fragment of its pathway.

reaction | equation | compartment | EC | gene rule | PMID
Aspartate kinase | L-Aspartate + ATP <-> 4-Phospho-L-aspartate + ADP | cytosol | 2.7.2.4 | EIY45275_1 or EIY53359_1 | -
Aspartate-semialdehyde dehydrogenase | L-Aspartate 4-semialdehyde + NADP+ + Phosphate <-> 4-Phospho-L-aspartate + H+ + NADPH | cytosol | 1.2.1.11 | EIY53216_1 | -
L-allo-threonine dehydrogenase | L-Allo-threonine + NADP+ <-> L-2-Amino-3-oxobutanoate + H+ + NADPH | cytosol | 1.1.1.381 | EIY49324_1 | -
Homoserine dehydrogenase (NADPH) | L-Homoserine + NADP+ <-> L-Aspartate 4-semialdehyde + H+ + NADPH | cytosol | 1.1.1.3 | EIY53359_1 | -
Dihydrodipicolinate synthase | L-Aspartate 4-semialdehyde + Pyruvate -> 2,3-Dihydrodipicolinate + H+ + 2 H2O | cytosol | - | EIY47296_1 | -
Dihydrodipicolinate reductase (NADPH) | 2,3-Dihydrodipicolinate + H+ + NADPH -> NADP+ + 2,3,4,5-Tetrahydrodipicolinate | cytosol | 1.3.1.26 | EIY53871_1 | -
Tetrahydrodipicolinate succinylase | H2O + Succinyl-CoA + 2,3,4,5-Tetrahydrodipicolinate -> CoA + N-Succinyl-2-L-amino-6-oxoheptanedioate | cytosol | 2.3.1.117 | EIY46426_1 or EIY49222_1 | -
Succinyldiaminopimelate transaminase | 2-Oxoglutarate + N-Succinyl-LL-2,6-diaminoheptanedioate <-> L-Glutamate + N-Succinyl-2-L-amino-6-oxoheptanedioate | cytosol | 2.6.1.17 | EIY42915_1 | -
Homoserine kinase | ATP + L-Homoserine -> ADP + H+ + O-Phospho-L-homoserine | cytosol | 2.7.1.39 | - | -
Threonine synthase | H2O + O-Phospho-L-homoserine -> Phosphate + L-Threonine | cytosol | 4.2.3.1 | EIY53361_1 | -
Succinyl-diaminopimelate desuccinylase | H2O + N-Succinyl-LL-2,6-diaminoheptanedioate -> LL-2,6-Diaminoheptanedioate + Succinate | cytosol | 3.5.1.18 | EIY54041_1 | -
Diaminopimelate epimerase | LL-2,6-Diaminoheptanedioate <-> Meso-2,6-Diaminoheptanedioate | cytosol | 5.1.1.7 | EIY46405_1 | -
Diaminopimelate decarboxylase | Meso-2,6-Diaminoheptanedioate + H+ -> CO2 + L-Lysine | cytosol | 4.1.1.20 | EIY45274_1 | -